# Folate biosynthesis - Corynebacterium diphtheriae VA01
KEGG pathway cdv00790
Organism: Corynebacterium diphtheriae VA01 (Prokaryotes > Bacteria > Actinomycetota > Corynebacterium)
Projected from a reference pathway through KEGG orthologs, so not all of it need apply to this organism.
Only part of this genome's gene assignments is listed here.
Class: Metabolism > Metabolism of cofactors and vitamins

Tetrahydrofolate biosynthesis, GTP => THF (module M00126, partly present):
Step 1: GTP => Formamidopyrimidine nucleoside triphosphate. GTP + H2O <=> Formamidopyrimidine nucleoside triphosphate (R00428, EC 3.5.4.16). Catalysed by GTP cyclohydrolase IA: folE (CDVA01_1832).
Step 2: Formamidopyrimidine nucleoside triphosphate => 2,5-Diaminopyrimidine nucleoside triphosphate. Formamidopyrimidine nucleoside triphosphate + H2O <=> 2,5-Diaminopyrimidine nucleoside triphosphate + Formate (R05046, EC 3.5.4.16). Catalysed by GTP cyclohydrolase IA: folE.
Step 3: 2,5-Diaminopyrimidine nucleoside triphosphate <=> 2,5-Diamino-6-(5'-triphosphoryl-3',4'-trihydroxy-2'-oxopentyl)-amino-4-oxopyrimidine (R05048, EC 3.5.4.16). Catalysed by GTP cyclohydrolase IA: folE.
Step 4: 2,5-Diamino-6-(5'-triphosphoryl-3',4'-trihydroxy-2'-oxopentyl)-amino-4-oxopyrimidine => 7,8-Dihydroneopterin 3'-triphosphate. 7,8-Dihydroneopterin 3'-triphosphate + H2O <=> 2,5-Diamino-6-(5'-triphosphoryl-3',4'-trihydroxy-2'-oxopentyl)-amino-4-oxopyrimidine (R04639, EC 3.5.4.16). Catalysed by GTP cyclohydrolase IA: folE.
Step 5: 7,8-Dihydroneopterin 3'-triphosphate => Dihydroneopterin phosphate. Reaction R04638.
Step 6: Dihydroneopterin phosphate => 7,8-Dihydroneopterin. Reaction R04621.
Step 7: 7,8-Dihydroneopterin => 6-(Hydroxymethyl)-7,8-dihydropterin. 7,8-Dihydroneopterin <=> Glycolaldehyde + 6-(Hydroxymethyl)-7,8-dihydropterin (R03504, EC 4.1.2.25). Catalysed by 7,8-dihydroneopterin aldolase/epimerase/oxygenase: folX (CDVA01_1830).
Step 8: 6-(Hydroxymethyl)-7,8-dihydropterin => 6-Hydroxymethyl-7,8-dihydropterin diphosphate. ATP + 6-(Hydroxymethyl)-7,8-dihydropterin <=> AMP + 6-Hydroxymethyl-7,8-dihydropterin diphosphate (R03503, EC 2.7.6.3). Catalysed by 2-amino-4-hydroxy-6-hydroxymethyldihydropteridine diphosphokinase: folK (CDVA01_1829).
Step 9: From the product of step 7: 6-(Hydroxymethyl)-7,8-dihydropterin => Dihydropteroate. 6-(Hydroxymethyl)-7,8-dihydropterin + 4-Aminobenzoate <=> Dihydropteroate + H2O (R03066, EC 2.5.1.15). Catalysed by dihydropteroate synthase: folP (CDVA01_0855), CDVA01_1831.
Step 10: From the product of step 8: 6-Hydroxymethyl-7,8-dihydropterin diphosphate => Dihydropteroate. 6-Hydroxymethyl-7,8-dihydropterin diphosphate + 4-Aminobenzoate <=> Diphosphate + Dihydropteroate (R03067, EC 2.5.1.15). Catalysed by dihydropteroate synthase: folP, CDVA01_1831.
Step 11: Dihydropteroate => Dihydrofolate. ATP + Dihydropteroate + L-Glutamate <=> ADP + Orthophosphate + Dihydrofolate (R02237, EC 6.3.2.12, 6.3.2.17). Catalysed by dihydrofolate synthase / folylpolyglutamate synthase: folC (CDVA01_1657).
Step 12: Dihydrofolate <=> Tetrahydrofolate. Tetrahydrofolate + NAD+ <=> Dihydrofolate + NADH + H+ (R00936, EC 1.5.1.3). Catalysed by dihydrofolate reductase: CDVA01_0704. Alternatively: Tetrahydrofolate + NADP+ <=> Dihydrofolate + NADPH + H+ (R00939, EC 1.5.1.3). Catalysed by dihydrofolate reductase: CDVA01_0704.

Further reactions:
GTP => 2,5-Diamino-6-(5-phospho-D-ribosylamino)pyrimidin-4(3H)-one. GTP + 4 H2O <=> Formate + 2,5-Diamino-6-(5-phospho-D-ribosylamino)pyrimidin-4(3H)-one + 2 Orthophosphate (R00425, EC 3.5.4.25). Catalysed by 3,4-dihydroxy 2-butanone 4-phosphate synthase / GTP cyclohydrolase II: ribA (CDVA01_1186).
GTP => (8S)-3',8-Cyclo-7,8-dihydroguanosine 5'-triphosphate. GTP + S-Adenosyl-L-methionine + Reduced acceptor <=> (8S)-3',8-Cyclo-7,8-dihydroguanosine 5'-triphosphate + 5'-Deoxyadenosine + L-Methionine + Acceptor (R09394, EC 4.1.99.22). Catalysed by GTP 3',8-cyclase: moaA (CDVA01_0397).
(8S)-3',8-Cyclo-7,8-dihydroguanosine 5'-triphosphate => Precursor Z. (8S)-3',8-Cyclo-7,8-dihydroguanosine 5'-triphosphate + H2O <=> Precursor Z + Diphosphate (R11372, EC 4.6.1.17). Catalysed by cyclic pyranopterin monophosphate synthase: moaC (CDVA01_0395).
Adenylated molybdopterin => Molybdoenzyme molybdenum cofactor. Adenylated molybdopterin + Molybdate <=> Molybdoenzyme molybdenum cofactor + AMP + H2O (R09735, EC 2.10.1.1). Catalysed by molybdopterin molybdotransferase: moeA2 (CDVA01_0396), moeA1 (CDVA01_0742).
7,8-Dihydroneopterin => 7,8-Dihydroxanthopterin. 7,8-Dihydroneopterin + Oxygen <=> 7,8-Dihydroxanthopterin + Formate + Glycolaldehyde (R11037, EC 1.13.11.81). Catalysed by 7,8-dihydroneopterin aldolase/epimerase/oxygenase: folX.
7,8-Dihydroneopterin <=> 7,8-Dihydromonapterin (R11073, EC 5.1.99.8). Catalysed by 7,8-dihydroneopterin aldolase/epimerase/oxygenase: folX.
Dihydrofolate <=> Folate. Dihydrofolate + NAD+ <=> Folate + NADH + H+ (R02235, EC 1.5.1.3). Catalysed by dihydrofolate reductase: CDVA01_0704.
Folate => Tetrahydrofolate. Tetrahydrofolate + 2 NAD+ <=> Folate + 2 NADH + 2 H+ (R00937, EC 1.5.1.3). Catalysed by dihydrofolate reductase: CDVA01_0704.
Tetrahydrofolate <=> THF-L-glutamate. ATP + Tetrahydrofolate + L-Glutamate <=> ADP + Orthophosphate + THF-L-glutamate (R00942, EC 6.3.2.17). Catalysed by dihydrofolate synthase / folylpolyglutamate synthase: folC.
Folate => Tetrahydrofolate. Tetrahydrofolate + 2 NADP+ <=> Folate + 2 NADPH + 2 H+ (R00940, EC 1.5.1.3). Catalysed by dihydrofolate reductase: CDVA01_0704.
Dihydrofolate <=> Folate. Dihydrofolate + NADP+ <=> Folate + NADPH + H+ (R02236, EC 1.5.1.3). Catalysed by dihydrofolate reductase: CDVA01_0704.
7,8-Dihydrobiopterin => Tetrahydrobiopterin. Tetrahydrobiopterin + NADP+ <=> 7,8-Dihydrobiopterin + NADPH + H+ (R11765, EC 1.5.1.3). Catalysed by dihydrofolate reductase: CDVA01_0704.
Chorismate => 4-Amino-4-deoxychorismate. Chorismate + L-Glutamine <=> 4-Amino-4-deoxychorismate + L-Glutamate (R01716, EC 2.6.1.85). Catalysed by para-aminobenzoate synthetase: pabB (CDVA01_1662).
4-Amino-4-deoxychorismate => 4-Aminobenzoate. 4-Amino-4-deoxychorismate <=> 4-Aminobenzoate + Pyruvate (R05553, EC 4.1.3.38). Catalysed by 4-amino-4-deoxychorismate lyase: CDVA01_1761.
THF-polyglutamate <=> THF-polyglutamate. ATP + THF-polyglutamate(n) + L-Glutamate <=> ADP + Orthophosphate + THF-polyglutamate(n+1) (R04241, EC 6.3.2.17). Catalysed by dihydrofolate synthase / folylpolyglutamate synthase: folC.
